D-Glutamine and D-glutamate metabolism in an organism or community that the file does not name
Subsystem of Pseudomonas_E_qingdaonensis_S5_bc5__testmultiplegenomes.RAST.fbamodel (TheMEMOLab/SalmonMicrobialGenomeAtlas_SMGA), a genome-scale metabolic model of an organism or community that the file does not name. It holds 3 reactions and 3 genes.
The model file names no subsystems; reactions are grouped by the subsystem or pathway that their identifiers have in BiGG, VMH, KEGG or MetaCyc, so a group may be only a fragment of its pathway.

reaction | equation | compartment | EC | gene rule | PMID
UDP-N-acetylmuramate:L-alanine ligase (ADP-forming) | ATP + L-Alanine + UDP-MurNAc -> ADP + Phosphate + H+ + UDP-N-acetylmuramoyl-L-alanine | cytosol_0 | 6.3.2.8 | Pseudomonas_E_qingdaonensis_S5_bc5__testmultiplegenomes.RAST.CDS.4011 | -
UDP-N-acetylmuramoyl-L-alanine:D-glutamate ligase(ADP-forming) | ATP + D-Glutamate + UDP-N-acetylmuramoyl-L-alanine -> ADP + Phosphate + H+ + UDP-N-acetylmuramoyl-L-alanyl-D-glutamate | cytosol_0 | 6.3.2.9 | Pseudomonas_E_qingdaonensis_S5_bc5__testmultiplegenomes.RAST.CDS.4014 | -
glutamate racemase | L-Glutamate <-> D-Glutamate | cytosol_0 | 5.1.1.3 | Pseudomonas_E_qingdaonensis_S5_bc5__testmultiplegenomes.RAST.CDS.6246 | -

Genes: Pseudomonas_E_qingdaonensis_S5_bc5__testmultiplegenomes.RAST.CDS.4011, Pseudomonas_E_qingdaonensis_S5_bc5__testmultiplegenomes.RAST.CDS.4014, Pseudomonas_E_qingdaonensis_S5_bc5__testmultiplegenomes.RAST.CDS.6246